Transport in an organism or community that the file does not name
Subsystem of SRR9206106.asm1 (Gibbons-Lab/2021_microbiome_course_data), a genome-scale metabolic model of an organism or community that the file does not name. It holds 133 reactions and 91 genes.
The model file names no subsystems; reactions are grouped by the subsystem or pathway that their identifiers have in BiGG, VMH, KEGG or MetaCyc, so a group may be only a fragment of its pathway.

- 3 AMP [extracellular space] + H+ [extracellular space] -> 3 AMP [cytosol] + H+ [cytosol]. 3  AMP transport inout via proton symport, no gene assigned.
- 3 CMP [extracellular space] + H+ [extracellular space] -> 3 CMP [cytosol] + H+ [cytosol]. 3  CMP transport in via proton symport, no gene assigned.
- Guanosine 3 phosphate [extracellular space] <-> Guanosine 3 phosphate [cytosol]. 3GMP transport via diffusion (extracellular to cytoplasm), no gene assigned.
- 3 methylbutanoic acid [cytosol] + H+ [cytosol] <-> 3 methylbutanoic acid [extracellular space] + H+ [extracellular space]. 3 methylbutanoic acid transport H symport, no gene assigned.
- 3 UMP [extracellular space] + H+ [extracellular space] -> 3 UMP [cytosol] + H+ [cytosol]. 3  UMP transport in via proton symport, no gene assigned.
- 4-Hydroxy-benzyl alcohol [extracellular space] <-> 4-Hydroxy-benzyl alcohol [cytosol]. MNXR68734, no gene assigned.
- Trans 4 Hydroxy L proline [extracellular space] <-> Trans 4 Hydroxy L proline [cytosol]. Trans-4-Hydroxy-L-proline transport (transport mechanism unknown - evidence from biolog data), no gene assigned.
- 5-Methylthio-D-ribose [extracellular space] + H+ [extracellular space] -> 5-Methylthio-D-ribose [cytosol] + H+ [cytosol]. 5 Methylthio D ribose transport inout via proton symport, no gene assigned.
- L Arabinitol [extracellular space] <-> L Arabinitol [cytosol]. L arabinitol transport via passive diffusion, no gene assigned.
- L-Alanine [extracellular space] + ATP [cytosol] + H2O [cytosol] -> ADP [cytosol] + L-Alanine [cytosol] + H+ [cytosol] + Phosphate [cytosol]. L-alanine transport via ABC system, encoded by k141_27_76 or k141_96_29 or k141_96_31 or k141_97_152.
- L-Arabinose [extracellular space] + H+ [extracellular space] -> L-Arabinose [cytosol] + H+ [cytosol]. L-arabinose transport via proton symport, encoded by k141_69_45 or k141_95_4.
- L-Asparagine [extracellular space] + H+ [extracellular space] -> L-Asparagine [cytosol] + H+ [cytosol]. L asparagine reversible transport via proton symport, encoded by k141_46_80.
- L-Aspartate [extracellular space] + ATP [cytosol] + H2O [cytosol] -> ADP [cytosol] + L-Aspartate [cytosol] + H+ [cytosol] + Phosphate [cytosol]. L-aspartate transport via ABC system (EC 3.6.3.21), encoded by k141_27_76 or k141_96_31 or k141_97_152.
- L-Aspartate [extracellular space] + H+ [extracellular space] -> L-Aspartate [cytosol] + H+ [cytosol]. L aspartate reversible transport via proton symport, encoded by k141_46_80.
- R R 2 3 Butanediol [cytosol] <-> R R 2 3 Butanediol [extracellular space]. R R  butanediol transport, no gene assigned.
- ATP [cytosol] + Biotin [extracellular space] + H2O [cytosol] -> ADP [cytosol] + Biotin [cytosol] + H+ [cytosol] + Phosphate [cytosol]. Biotin ABC transporter, encoded by k141_68_20.
- ATP [cytosol] + Calcium [cytosol] + H2O [cytosol] -> ADP [cytosol] + Calcium [extracellular space] + H+ [cytosol] + Phosphate [cytosol]. Calcium efflux  via ABC system (EC 3.6.3.8), encoded by k141_40_20.
- 2 Ferrocytochrome c C42H53FeN8O6S2 [cytosol] + Hydrogen peroxide [periplasm] -> 2 Ferricytochrome c C42H52FeN8O6S2 [cytosol] + 2 H2O [periplasm]. Cytochrome c peroxidase, encoded by k141_97_205.
- ATP [cytosol] + Cadmium [cytosol] + H2O [cytosol] -> ADP [cytosol] + Cadmium [extracellular space] + H+ [cytosol] + Phosphate [cytosol]. Cadmium transport out via ABC system (EC 3.6.3.3, 3.6.3.46), encoded by k141_19_46 or k141_92_67.
- ATP [cytosol] + Choline [extracellular space] + H2O [cytosol] -> ADP [cytosol] + Choline [cytosol] + H+ [cytosol] + Phosphate [cytosol]. Choline transport via ABC system, encoded by k141_105_9 or (k141_105_9 and k141_79_124).
- ATP [cytosol] + Choline sulfate [extracellular space] + H2O [cytosol] -> ADP [cytosol] + Choline sulfate [cytosol] + H+ [cytosol] + Phosphate [cytosol]. Choline sulfate transport in via ABC system, encoded by k141_105_9.
- 4-Cresol [cytosol] -> 4-Cresol [extracellular space]. Cresol transport via diffusion, no gene assigned.
- ATP [cytosol] + L-Cysteine [extracellular space] + H2O [cytosol] -> ADP [cytosol] + L-Cysteine [cytosol] + H+ [cytosol] + Phosphate [cytosol]. L-cysteine transport via ABC system (EC 3.6.3.21), encoded by k141_27_76 or k141_96_31 or k141_97_152.
- Chloride [extracellular space] <-> Chloride [cytosol]. Major Facilitator(MFS) TCDB:2.A.1.14.6, encoded by k141_59_29.
- D-Alanine [extracellular space] + H+ [extracellular space] -> D-Alanine [cytosol] + H+ [cytosol]. D-alanine transport via proton symport, encoded by k141_85_272.
- 5'-deoxyribose [cytosol] -> 5'-deoxyribose [extracellular space]. 5-Deoxy-D-ribose transport by diffusion, no gene assigned.
- H+ [extracellular space] + D-Serine [extracellular space] -> H+ [cytosol] + D-Serine [cytosol]. D-serine transport via proton symport, encoded by k141_85_272.
- 1-deoxy-D-xylulose [extracellular space] <-> 1-deoxy-D-xylulose [periplasm]. 1-deoxy-d-xyluose transport, no gene assigned.
- ATP [cytosol] + Fe2+ [extracellular space] + H2O [cytosol] -> ADP [cytosol] + Fe2+ [cytosol] + H+ [cytosol] + Phosphate [cytosol]. Iron (II) transport via ABC system, encoded by k141_92_131 or k141_97_275 or (k141_92_25 and k141_97_275).
- ATP [cytosol] + Iron (Fe3+) [extracellular space] + H2O [cytosol] -> ADP [cytosol] + Iron (Fe3+) [cytosol] + H+ [cytosol] + Phosphate [cytosol]. Iron (III) transport via ABC system (EC 3.6.3.30), encoded by k141_101_3 or k141_105_115 or k141_107_59 or k141_10_176 or k141_92_25 or k141_97_129 or k141_97_275 or (k141_101_3 and k141_92_25) or (k141_92_25 and k141_97_129) or (k141_92_25 and k141_97_275).
- ATP [cytosol] + 2 Citrate [extracellular space] + Iron (Fe3+) [extracellular space] + H2O [cytosol] -> ADP [cytosol] + 2 Citrate [cytosol] + Iron (Fe3+) [cytosol] + H+ [cytosol] + Phosphate [cytosol]. Iron  III  dicitrate transport via ABC system, encoded by k141_25_105 or k141_25_53 or k141_92_25 or k141_97_276 or (k141_101_3 and k141_97_276) or (k141_25_105 and k141_97_276).
- D-Fructose [periplasm] + H+ [periplasm] -> D-Fructose [cytosol] + H+ [cytosol]. D-fructose transport in via proton symport (periplasm), encoded by k141_97_210.
- ATP [cytosol] + Galactomannan(n=4 repeat units mannose, alpha-1,4 man) [extracellular space] + H2O [cytosol] -> ADP [cytosol] + Galactomannan(n=4 repeat units mannose, alpha-1,4 man) [cytosol] + H+ [cytosol] + Phosphate [cytosol]. Galactomannan transport via ABC system, encoded by k141_96_31.
- ATP [cytosol] + Galactomannan(n=6 repeat units mannose, alpha-1,4 man) [extracellular space] + H2O [cytosol] -> ADP [cytosol] + Galactomannan(n=6 repeat units mannose, alpha-1,4 man) [cytosol] + H+ [cytosol] + Phosphate [cytosol]. Galactomannan transport via ABC system, encoded by k141_96_31.
- D-Galacturonate [extracellular space] + H+ [extracellular space] -> D-Galacturonate [cytosol] + H+ [cytosol]. D-galacturonate transport via proton symport, reversible, encoded by k141_69_78.
- D-Galactose [extracellular space] + H+ [extracellular space] -> D-Galactose [cytosol] + H+ [cytosol]. D galactose transport in via proton symport, encoded by k141_48_2 or k141_95_4 or k141_9_5.
- ATP [cytosol] + Glucomannan (n=4 repeat units, glc beta-1,4 man) [extracellular space] + H2O [cytosol] -> ADP [cytosol] + Glucomannan (n=4 repeat units, glc beta-1,4 man) [cytosol] + H+ [cytosol] + Phosphate [cytosol]. Glucomannan transport via ABC system, encoded by k141_96_31.
- ATP [cytosol] + Glucomannan (n=6 repeat units, glc beta-1,4 man) [extracellular space] + H2O [cytosol] -> ADP [cytosol] + Glucomannan (n=6 repeat units, glc beta-1,4 man) [cytosol] + H+ [cytosol] + Phosphate [cytosol]. Glucomannan transport via ABC system, encoded by k141_96_31.
- D-Glucuronate [extracellular space] + H+ [extracellular space] -> D-Glucuronate [cytosol] + H+ [cytosol]. D-glucuronate transport via proton symport, reversible, encoded by k141_69_78.
- ATP [cytosol] + L-Glutamine [extracellular space] + H2O [cytosol] -> ADP [cytosol] + L-Glutamine [cytosol] + H+ [cytosol] + Phosphate [cytosol]. L-glutamine transport via ABC system (EC 3.6.3.21), encoded by k141_106_68 or k141_27_76 or k141_79_124 or k141_92_222 or k141_96_31 or k141_97_152.
- ATP [cytosol] + Beta-1,3/1,4-glucan (Barley, n=6, Glc beta1->3,4 Glc) [extracellular space] + H2O [cytosol] -> ADP [cytosol] + Beta-1,3/1,4-glucan (Barley, n=6, Glc beta1->3,4 Glc) [cytosol] + H+ [cytosol] + Phosphate [cytosol]. Glucan transport via ATP transporter, no gene assigned.
- ATP [cytosol] + Beta-1,3/1,4-glucan (Barley, n=4, Glc beta1->3,4 Glc) [extracellular space] + H2O [cytosol] -> ADP [cytosol] + Beta-1,3/1,4-glucan (Barley, n=4, Glc beta1->3,4 Glc) [cytosol] + H+ [cytosol] + Phosphate [cytosol]. Glucan transport via ATP transporter, no gene assigned.
- ATP [cytosol] + L-Glutamate [extracellular space] + H2O [cytosol] -> ADP [cytosol] + L-Glutamate [cytosol] + H+ [cytosol] + Phosphate [cytosol]. L-glutamate transport via ABC system (EC 3.6.3.21), encoded by k141_27_76 or k141_28_182 or k141_96_31 or k141_97_152.
- ATP [cytosol] + Glycine betaine [extracellular space] + H2O [cytosol] -> ADP [cytosol] + Glycine betaine [cytosol] + H+ [cytosol] + Phosphate [cytosol]. Glycine betaine transport via ABC system, encoded by k141_105_9 or (k141_105_10 and k141_105_9) or (k141_105_9 and k141_79_124) or (k141_105_10 and k141_105_11 and k141_105_9).
- ATP [cytosol] + Glycine [periplasm] + H2O [cytosol] -> ADP [cytosol] + Glycine [cytosol] + H+ [cytosol] + Phosphate [cytosol]. Glycine transport via ABC system, encoded by k141_25_105 or k141_27_76.
- ATP [cytosol] + Reduced glutathione [extracellular space] + H2O [cytosol] -> ADP [cytosol] + Reduced glutathione [cytosol] + H+ [cytosol] + Phosphate [cytosol]. Glutathione transport, encoded by k141_27_76 or k141_96_31.
- Hydrogen sulfide [cytosol] <-> Hydrogen sulfide [extracellular space]. H2s transport (diffusion), spontaneous (no gene).
- ATP [cytosol] + H2O [cytosol] + Bicarbonate [extracellular space] -> ADP [cytosol] + H+ [cytosol] + Bicarbonate [cytosol] + Phosphate [cytosol]. Bicarbonate transport via ABC, encoded by k141_106_54.
- ATP [cytosol] + H2O [cytosol] + Protoheme [extracellular space] -> ADP [cytosol] + H+ [cytosol] + Protoheme [cytosol] + Phosphate [cytosol]. Heme transport via ABC system (EC 3.6.3.41), encoded by k141_92_208 or k141_92_25.
- ATP [cytosol] + H2O [cytosol] + L-Histidine [extracellular space] -> ADP [cytosol] + H+ [cytosol] + L-Histidine [cytosol] + Phosphate [cytosol]. L-histidine transport via ABC system (EC 3.6.3.21), encoded by k141_27_76 or k141_96_31 or k141_97_152.
- 4-Amino-5-hydroxymethyl-2-methylpyrimidine [extracellular space] + ATP [cytosol] + H2O [cytosol] -> 4-Amino-5-hydroxymethyl-2-methylpyrimidine [cytosol] + ADP [cytosol] + H+ [cytosol] + Phosphate [cytosol]. Hydroxymethl pyrimidine phosphate ABC transport, encoded by k141_105_22 or k141_106_54.
- Sodium [extracellular space] + Succinate [extracellular space] -> Sodium [cytosol] + Succinate [cytosol]. Na+/succinate symporter, encoded by k141_92_168.
- ATP [cytosol] + H2O [cytosol] + L-Isoleucine [extracellular space] -> ADP [cytosol] + H+ [cytosol] + L-Isoleucine [cytosol] + Phosphate [cytosol]. L-isoleucine transport via ABC system, encoded by k141_27_76 or k141_96_29 or k141_96_31 or k141_97_152.
- H+ [extracellular space] + L-Isoleucine [extracellular space] -> H+ [cytosol] + L-Isoleucine [cytosol]. L isoleucine reversible transport via proton symport, encoded by k141_34_4 or (k141_34_4 and k141_34_5).
- Myo-Inositol [extracellular space] <-> Myo-Inositol [cytosol]. Myo-Inositol transport (transport mechanism unknown - evidence from biolog data), no gene assigned.
- H+ [extracellular space] + Myo-Inositol [extracellular space] -> H+ [cytosol] + Myo-Inositol [cytosol]. Inositol transport in via proton symport, encoded by k141_95_4.
- ATP [cytosol] + H2O [cytosol] + L-Leucine [extracellular space] -> ADP [cytosol] + H+ [cytosol] + L-Leucine [cytosol] + Phosphate [cytosol]. L-leucine transport via ABC system, encoded by k141_27_76 or k141_96_29 or k141_96_31 or k141_97_152.
- L-Leucine [periplasm] + Sodium [periplasm] <-> L-Leucine [cytosol] + Sodium [cytosol]. L-leucine transport in via sodium symport, no gene assigned.
- H+ [extracellular space] + L-Leucine [extracellular space] -> H+ [cytosol] + L-Leucine [cytosol]. L leucine reversible transport via proton symport, encoded by k141_34_4 or k141_39_13 or (k141_34_4 and k141_34_5).
- H+ [extracellular space] + Lipoate [extracellular space] -> H+ [cytosol] + Lipoate [cytosol]. Lipoate transport via proton symport, encoded by k141_106_89.
- ATP [cytosol] + H2O [cytosol] + Laminaribiose [extracellular space] -> ADP [cytosol] + H+ [cytosol] + Laminaribiose [cytosol] + Phosphate [cytosol]. Laminoribiose transport via ABC-transporter, no gene assigned.
- D-Malate [extracellular space] <-> D-Malate [cytosol]. D-Malate transport (transport mechanism unknown - evidence from biolog data), no gene assigned.
- H+ [extracellular space] + L-Malate [extracellular space] -> H+ [cytosol] + L-Malate [cytosol]. L malate reversible transport via proton symport, encoded by k141_46_80.
- L-Malate [extracellular space] + Sodium [extracellular space] -> L-Malate [cytosol] + Sodium [cytosol]. Namalate symporter, encoded by k141_92_168.
- ATP [cytosol] + H2O [cytosol] + Mannotetraose [extracellular space] -> ADP [cytosol] + H+ [cytosol] + Mannotetraose [cytosol] + Phosphate [cytosol]. Mannotetraose transport via ABC transporter, no gene assigned.
- Melibiose [extracellular space] <-> Melibiose [cytosol]. Melibiose transport (transport mechanism unknown - evidence from biolog data), no gene assigned.
- ATP [cytosol] + H2O [cytosol] + L methionine R oxide [extracellular space] -> ADP [cytosol] + H+ [cytosol] + L methionine R oxide [cytosol] + Phosphate [cytosol]. L methionine R oxide transport via ABC system, encoded by k141_105_9 or k141_27_76.
- ATP [cytosol] + H2O [cytosol] + L Methionine S oxide [extracellular space] -> ADP [cytosol] + H+ [cytosol] + L Methionine S oxide [cytosol] + Phosphate [cytosol]. L methionine S oxide transport via ABC system, encoded by k141_105_9 or k141_27_76.
- ATP [cytosol] + H2O [cytosol] + L-Methionine [extracellular space] -> ADP [cytosol] + H+ [cytosol] + L-Methionine [cytosol] + Phosphate [cytosol]. L-methionine transport via ABC system, encoded by k141_105_9 or k141_27_76 or k141_79_124 or k141_92_225 or k141_96_31 or k141_97_152.
- Fumarate [extracellular space] + Sodium [extracellular space] -> Fumarate [cytosol] + Sodium [cytosol]. Na+/fumarate symporter, encoded by k141_92_168.
- ATP [cytosol] + H2O [cytosol] + Methanesulfonate [extracellular space] -> ADP [cytosol] + H+ [cytosol] + Methanesulfonate [cytosol] + Phosphate [cytosol]. Methanesulfonate transport via ABC system, encoded by k141_19_7.
- 4 H+ [cytosol] + Sodium [cytosol] + NADH [cytosol] + Ubiquinone-8 [cytosol] -> 3 H+ [periplasm] + Sodium [periplasm] + NAD+ [cytosol] + Ubiquinol-8 [cytosol]. NADH: quinone oxidoreductas, NQR-type, encoded by k141_19_26 and k141_19_28 and k141_19_29 and k141_19_30.
- Potassium [periplasm] + Sodium [periplasm] -> Potassium [cytosol] + Sodium [cytosol]. Potassium/sodium symport system (periplasm), encoded by k141_92_34.
- Potassium [extracellular space] <-> Potassium [cytosol]. Potassium transport via uniport (facilitated diffusion), encoded by k141_85_282.
- Potassium [cytosol] + Sodium [extracellular space] -> Potassium [extracellular space] + Sodium [cytosol]. NAKtr, encoded by k141_92_77.
- ATP [cytosol] + H2O [cytosol] + Potassium [extracellular space] -> ADP [cytosol] + H+ [cytosol] + Potassium [cytosol] + Phosphate [cytosol]. Potassium ABC transporter (EC 3.6.3.10, 3.6.3.12), encoded by k141_106_129 or k141_27_56 or k141_27_57 or (k141_27_56 and k141_27_57) or (k141_27_55 and k141_27_56 and k141_27_57).
- 2 H+ [extracellular space] + Sodium [cytosol] -> 2 H+ [cytosol] + Sodium [extracellular space]. Sodium proton antiporter (H:NA is 2), encoded by k141_69_56 or k141_9_10 or (k141_92_124 and k141_9_10).
- H+ [periplasm] + Ammonium [periplasm] -> H+ [cytosol] + Ammonium [cytosol]. Ammonia ireversible transport (periplasm), encoded by k141_10_104.
- H+ [periplasm] + Octadecenoate (n-C18:1) [periplasm] -> H+ [cytosol] + Octadecenoate (n-C18:1) [cytosol]. Octadecenoate transport via proton symport, no gene assigned.
- Oxalate [extracellular space] <-> Oxalate [cytosol]. OXAt_1, no gene assigned.
- Pimelate [extracellular space] -> Pimelate [cytosol]. PIMEtr, no gene assigned.
- ATP [cytosol] + H2O [cytosol] + Phosphate [extracellular space] -> ADP [cytosol] + H+ [cytosol] + 2 Phosphate [cytosol]. Phosphate transport via ABC system (EC 3.6.3.27), encoded by k141_102_138 or k141_102_139 or k141_102_140 or k141_102_141 or (k141_102_139 and k141_102_141) or (k141_102_140 and k141_102_141) or (k141_102_138 and k141_102_139 and k141_102_141) or (k141_102_138 and k141_102_140 and k141_102_141) or (k141_102_139 and k141_102_140 and k141_102_141) or (k141_102_138 and k141_102_139 and k141_102_140 and k141_102_141).
- 3 Sodium [extracellular space] + Phosphate [extracellular space] -> 3 Sodium [cytosol] + Phosphate [cytosol]. Phosphate transport in/out via three Na+ symporter, encoded by k141_40_23.
- H2O [cytosol] + Sodium [cytosol] + Diphosphate [cytosol] -> H+ [cytosol] + Sodium [extracellular space] + 2 Phosphate [cytosol]. Inorganic diphosphatase (sodium translocation), encoded by k141_28_40.
- ATP [cytosol] + H2O [cytosol] + Diphosphate [extracellular space] -> ADP [cytosol] + H+ [cytosol] + Phosphate [cytosol] + Diphosphate [cytosol]. Diphosphate transport in via ABC system, encoded by k141_102_138 and k141_102_139 and k141_102_141.
- ATP [cytosol] + H2O [cytosol] + L-Proline [extracellular space] -> ADP [cytosol] + H+ [cytosol] + Phosphate [cytosol] + L-Proline [cytosol]. L-proline transport via ABC system, encoded by k141_27_76 or k141_96_31 or k141_97_152 or (k141_105_10 and k141_105_9) or (k141_105_10 and k141_105_11 and k141_105_9).
- ATP [cytosol] + H2O [cytosol] + Putrescine [extracellular space] -> ADP [cytosol] + H+ [cytosol] + Phosphate [cytosol] + Putrescine [cytosol]. Putrescine transport via ABC system (EC 3.6.3.31), encoded by k141_10_176 or (k141_10_174 and k141_10_176) or (k141_10_175 and k141_10_176) or (k141_10_173 and k141_10_174 and k141_10_176) or (k141_10_173 and k141_10_174 and k141_10_175 and k141_10_176).
- Quinate [extracellular space] <-> Quinate [cytosol]. Quinate transport (transport mechanism unknown - evidence from biolog data), no gene assigned.
- H+ [extracellular space] + Raffinose [extracellular space] -> H+ [cytosol] + Raffinose [cytosol]. Raffinose transport in via proton symport, no gene assigned.
- H+ [extracellular space] + Riboflavin C17H20N4O6 [extracellular space] -> H+ [cytosol] + Riboflavin C17H20N4O6 [cytosol]. Riboflavin transport in via proton symport, encoded by k141_68_20.
- L-Rhamnose [extracellular space] <-> L-Rhamnose [cytosol]. L-Rhamnose transport (transport mechanism unknown - evidence from biolog data), no gene assigned.
- Salicylate [extracellular space] <-> Salicylate [cytosol]. SALCt, no gene assigned.
- ATP [cytosol] + H2O [cytosol] + L-Serine [periplasm] -> ADP [cytosol] + H+ [cytosol] + Phosphate [cytosol] + L-Serine [cytosol]. L-serine transport via ABC system (periplasm), encoded by k141_25_105.
- ATP [cytosol] + H2O [cytosol] + Iron bound extracellular staphyloferrin A [extracellular space] -> ADP [cytosol] + Fe2+ [cytosol] + H+ [cytosol] + Phosphate [cytosol] + Staphyloferrin A [cytosol]. Siderophore Mediated Iron Acquisition: Staphyloferrin B transport via ABC, encoded by k141_92_25 and k141_97_275.
- ATP [cytosol] + H2O [cytosol] + Staphyloferrin A [cytosol] -> ADP [cytosol] + H+ [cytosol] + Phosphate [cytosol] + Staphyloferrin A [extracellular space]. Siderophore Mediated Iron Acquisition: Staphyloferrin A export, encoded by k141_97_275.
- H+ [extracellular space] + Sulfate [extracellular space] -> H+ [cytosol] + Sulfate [cytosol]. Sulfate transport in via proton symport, encoded by k141_44_60.
- ATP [cytosol] + H2O [cytosol] + Spermidine [extracellular space] -> ADP [cytosol] + H+ [cytosol] + Phosphate [cytosol] + Spermidine [cytosol]. Spermidine transport via ABC system (EC 3.6.3.31), encoded by k141_10_174 or k141_10_176 or (k141_10_174 and k141_10_176) or (k141_10_175 and k141_10_176) or (k141_10_173 and k141_10_174 and k141_10_176) or (k141_10_173 and k141_10_174 and k141_10_175 and k141_10_176).
- ATP [cytosol] + H2O [cytosol] + Sulfate [extracellular space] -> ADP [cytosol] + H+ [cytosol] + Phosphate [cytosol] + Sulfate [cytosol]. Sulfate transport via ABC system (EC 3.6.3.25), encoded by k141_19_59 or k141_44_60 or k141_96_31.
- Sulfur [extracellular space] <-> Sulfur [cytosol]. Sulfur diffusion, spontaneous (no gene).
- ATP [cytosol] + H2O [cytosol] + Thiamin [extracellular space] -> ADP [cytosol] + H+ [cytosol] + Phosphate [cytosol] + Thiamin [cytosol]. Thiamine transport via ABC system, encoded by k141_105_22 or k141_106_54.
- H+ [extracellular space] + Urate [extracellular space] -> H+ [cytosol] + Urate [cytosol]. Urate permease, encoded by k141_85_269 or k141_97_320.
- H+ [extracellular space] + Uracil [extracellular space] -> H+ [cytosol] + Uracil [cytosol]. Uracil transport in via proton symport, encoded by k141_85_269 or k141_97_320.
- ATP [cytosol] + H2O [cytosol] + L-Valine [extracellular space] -> ADP [cytosol] + H+ [cytosol] + Phosphate [cytosol] + L-Valine [cytosol]. L-valine transport via ABC system, encoded by k141_27_76 or k141_96_29 or k141_96_31 or k141_97_152.
- H+ [extracellular space] + L-Valine [extracellular space] -> H+ [cytosol] + L-Valine [cytosol]. L valine reversible transport via proton symport, encoded by k141_34_4 or k141_39_13 or (k141_34_4 and k141_34_5).
- H+ [extracellular space] + Xanthine [extracellular space] -> H+ [cytosol] + Xanthine [cytosol]. Xanthine transport in via proton symport, encoded by k141_85_269 or k141_97_320.
- ATP [cytosol] + H2O [cytosol] + Xylotriose [extracellular space] -> ADP [cytosol] + H+ [cytosol] + Phosphate [cytosol] + Xylotriose [cytosol]. Xylotriose ABC transport, encoded by k141_106_54.
- ATP [cytosol] + H2O [cytosol] + Xylan (4 backbone units, 1 glcur side chain) [extracellular space] -> ADP [cytosol] + H+ [cytosol] + Phosphate [cytosol] + Xylan (4 backbone units, 1 glcur side chain) [cytosol]. Oligo-xylan ABC transport, encoded by k141_106_54.
- ATP [cytosol] + H2O [cytosol] + Xylobiose [extracellular space] -> ADP [cytosol] + H+ [cytosol] + Phosphate [cytosol] + Xylobiose [cytosol]. Xylobiose ABC transport, encoded by k141_106_54.
- ATP [cytosol] + H2O [cytosol] + D-Xylose [extracellular space] -> ADP [cytosol] + H+ [cytosol] + Phosphate [cytosol] + D-Xylose [cytosol]. D-xylose transport via ABC system, encoded by k141_106_54 or k141_10_84.
- H+ [extracellular space] + D-Xylose [extracellular space] -> H+ [cytosol] + D-Xylose [cytosol]. D-xylose transport in via proton symport, encoded by k141_40_54 or k141_95_4.
- ATP [cytosol] + H2O [cytosol] + Zinc [extracellular space] -> ADP [cytosol] + H+ [cytosol] + Phosphate [cytosol] + Zinc [cytosol]. Zinc transport via ABC system (EC 3.6.3.5), encoded by k141_101_3 or k141_101_4 or k141_92_67 or (k141_101_3 and k141_39_60).
- Folate [extracellular space] -> Folate [cytosol]. Facilitated diffusion, encoded by k141_68_20.
- R Acetoin [extracellular space] + ATP [cytosol] + H2O [cytosol] -> R Acetoin [cytosol] + ADP [cytosol] + H+ [cytosol] + Phosphate [cytosol]. Acetoin transport via ABC system, encoded by k141_92_222 or (k141_39_39 and k141_68_20 and k141_92_222).
- R Acetoin [cytosol] + ATP [cytosol] + H2O [cytosol] -> R Acetoin [extracellular space] + ADP [cytosol] + H+ [cytosol] + Phosphate [cytosol]. Acetoin efflux  via ABC system, encoded by k141_39_39 and k141_68_20 and k141_92_222.
- Co2+ [cytosol] <-> Co2+ [extracellular space]. Cobalt (Co+2) transport via diffusion (extracellular to cytoplasm), encoded by k141_28_42 or k141_44_33 or k141_92_55.
- ATP [cytosol] + Co2+ [extracellular space] + H2O [cytosol] -> ADP [cytosol] + Co2+ [cytosol] + H+ [cytosol] + Phosphate [cytosol]. Cobalt transport via ABC system, encoded by k141_105_115 or k141_107_59 or k141_11_9 or k141_19_7.
- ATP [cytosol] + Copper [extracellular space] + H2O [cytosol] -> ADP [cytosol] + Copper [cytosol] + H+ [cytosol] + Phosphate [cytosol]. Copper transport via ABC system (EC 3.6.3.4), encoded by k141_19_46.
- ATP [cytosol] + Copper [cytosol] + H2O [cytosol] -> ADP [cytosol] + Copper [extracellular space] + H+ [cytosol] + Phosphate [cytosol]. Copper export via ATPase (EC 3.6.3.4), encoded by k141_19_46.
- L-Lactate [extracellular space] <-> L-Lactate [cytosol]. LACLt2, encoded by k141_106_78.
- 2 H+ [extracellular space] + L-Lactate [cytosol] + L-Malate [extracellular space] + Sodium [cytosol] -> 2 H+ [cytosol] + L-Lactate [extracellular space] + L-Malate [cytosol] + Sodium [extracellular space]. Malate HNa lactate antiporter, encoded by k141_92_124.
- ATP [cytosol] + H2O [cytosol] + D-Methionine [extracellular space] -> ADP [cytosol] + H+ [cytosol] + D-Methionine [cytosol] + Phosphate [cytosol]. D-methionine transport via ABC system, encoded by k141_105_9 or k141_27_76 or k141_79_124 or k141_92_225 or (k141_105_10 and k141_96_31).
- H+ [extracellular space] + D-Methionine [cytosol] -> H+ [cytosol] + D-Methionine [extracellular space]. Methionine antiporter, encoded by k141_10_168.
- ATP [cytosol] + H2O [cytosol] + Magnesium [extracellular space] -> ADP [cytosol] + H+ [cytosol] + Magnesium [cytosol] + Phosphate [cytosol]. Magnesium transport via ABC system (EC 3.6.3.2), encoded by k141_103_48 or k141_28_42.
- Magnesium [cytosol] <-> Magnesium [extracellular space]. Magnesium transport in/out via permease (no H+), encoded by k141_28_42 or k141_39_118 or k141_44_33 or k141_85_279 or k141_92_55.
- ATP [cytosol] + H2O [cytosol] + Manganese [extracellular space] -> ADP [cytosol] + H+ [cytosol] + Manganese [cytosol] + Phosphate [cytosol]. Manganese transport via ABC system (EC 3.6.3.35), encoded by k141_101_3 or k141_105_22 or (k141_101_3 and k141_39_60).
- 2 H+ [extracellular space] + Manganese [cytosol] -> 2 H+ [cytosol] + Manganese [extracellular space]. Mn2t, encoded by k141_10_29.
- H+ [extracellular space] + Manganese [extracellular space] -> H+ [cytosol] + Manganese [cytosol]. Manganese transport in via proton symport, encoded by k141_10_29.
- ATP [cytosol] + H2O [cytosol] + Molybdate [extracellular space] -> ADP [cytosol] + H+ [cytosol] + Molybdate [cytosol] + Phosphate [cytosol]. Molybdate transport via ABC system (EC 3.6.3.29), encoded by k141_105_86 or k141_113_32.
- ATP [cytosol] + H2O [cytosol] + Molybdate [cytosol] -> ADP [cytosol] + H+ [cytosol] + Molybdate [extracellular space] + Phosphate [cytosol]. T06232b (EC 3.6.3.29), encoded by k141_105_86.
- ATP [cytosol] + H2O [cytosol] + Nickel [extracellular space] -> ADP [cytosol] + H+ [cytosol] + Nickel [cytosol] + Phosphate [cytosol]. Nickel transport via ABC system (EC 3.6.3.24), encoded by k141_27_76.
- Nickel [cytosol] <-> Nickel [extracellular space]. Nickel transport in/out via permease(noH+), encoded by k141_92_55.
- ATP [cytosol] + H2O [cytosol] + D-Ribose [extracellular space] -> ADP [cytosol] + H+ [cytosol] + Phosphate [cytosol] + D-Ribose [cytosol]. D-ribose transport via ABC system (EC 3.6.3.17), encoded by k141_106_54 or k141_10_84.
- ATP [cytosol] + H2O [cytosol] + D-Ribose [cytosol] -> ADP [cytosol] + H+ [cytosol] + Phosphate [cytosol] + D-Ribose [extracellular space]. D ribose transport out via ABC system, encoded by k141_106_54.